Beta-alanine metabolism in Escherichia coli 97 0010
Subsystem of AGORA2 Escherichia coli 97 0010, a genome-scale metabolic model of Escherichia coli 97 0010, version 2.01. It holds 8 reactions and 18 genes.

1. Aminobutyraldehyde Dehydrogenase (ABUTD), EC 1.2.1.-, 1.2.1.19, 1.2.1.3
   4-Aminobutanal + H2O + NAD+ => 4-Aminobutanoate + 2 H+ + NADH  (cytosol)
   Genes: (WP_001301920.1 or WP_000153502.1 or WP_000115947.1 or WP_001075665.1 or WP_000048659.1) or EC970010_RS10845 or (EC970010_RS22860 or WP_000799956.1) or EC970010_RS10710

2. 4-Aminobutyraldehyde:nad[c]+ oxidoreductase (ABUTR), EC 1.2.1.3
   4-Aminobutanal + H2O + NADP+ <=> 4-Aminobutanoate + 2 H+ + NADPH  (cytosol)
   Genes: WP_000115947.1 or WP_001075665.1 or WP_000048659.1 or WP_001301920.1 or WP_000153502.1

3. Aspartate 1-Decarboxylase (ASP1DC), EC 4.1.1.11, 4.1.1.15
   L-aspartate + H+ => beta-alanine + CO2  (cytosol)
   Genes: 1005419.3.185.peg

4. beta-Alanyl-N(pai)-methyl-L-histidine hydrolase (BAMHH)
   Anserine + H2O <=> 3-Methylhistidine + beta-alanine  (cytosol)
   Genes: WP_000444585.1

5. N-(D-1-carboxyethyl)-beta-alanine:NAD+ oxidoreductase(beta-alanine-forming) (CEBALAOR)
   beta-Alanopine + H2O + NAD+ <=> beta-alanine + H+ + NADH + Pyruvate  (cytosol)
   Genes: WP_000624372.1 or EC970010_RS00625

6. N-Acetyl-beta-alanine amidohydrolase (NABALAAH)
   H2O + N-Acetyl-beta-alanine <=> Acetate + beta-alanine  (cytosol)
   Genes: EC970010_RS04120 or WP_000271153.1 or WP_001301829.1

7. beta-Alanyl-CoA cmmonia-lyase (BACOAAL)
   beta-Alanyl-CoA <=> H+ + Ammonium + acryloyl-CoA(4-)  (cytosol)
   Genes: EC970010_RS26200 or WP_001230096.1

8. Beta-Aminopropion Aldehyde:NAD+ Oxidoreductase (BAMPPALDOX)
   beta-Aminopropion aldehyde + H2O + NAD+ => beta-alanine + 2 H+ + NADH  (cytosol)
   Genes: (WP_000115947.1 or WP_000048659.1 or WP_001075665.1 or WP_001301920.1 or WP_000153502.1) or EC970010_RS10710